2702.473 (emmamglass/bacterialvaginosis_interactions): D-Glutamine and D-glutamate metabolism
Organism: Gardnerella vaginalis
3 reactions and 3 genes.
The model file names no subsystems; reactions are grouped by the subsystem or pathway that their identifiers have in BiGG, VMH, KEGG or MetaCyc, so a group may be only a fragment of its pathway.
Gene identifiers with a prefix, such as gva:HMPREF0424_1100, appear to be sequence matches in KEGG and can belong to other species.

- ATP + L-Alanine + UDP-MurNAc -> ADP + Phosphate + H+ + UDP-N-acetylmuramoyl-L-alanine in the cytosol. UDP-N-acetylmuramate:L-alanine ligase (ADP-forming) (EC 6.3.2.8), encoded by gva:HMPREF0424_1100.
- UDP-N-acetylmuramoyl-L-alanine + D-Glutamate + ATP -> UDP-N-acetylmuramoyl-L-alanyl-D-glutamate + ADP + Phosphate + H+ in the cytosol. UDP-N-acetylmuramoyl-L-alanine:D-glutamate ligase(ADP-forming) (EC 6.3.2.9), encoded by gva:HMPREF0424_1103.
- L-Glutamate <-> D-Glutamate in the cytosol. Glutamate Racemase (EC 5.1.1.3), encoded by gva:HMPREF0424_0440.

Genes: gva:HMPREF0424_1103, gva:HMPREF0424_1100, gva:HMPREF0424_0440